One subsystem of LF82 (PaulineGHG/aucomana), a genome-scale metabolic model of an organism or community that the file does not name: 3 reactions and 3 genes.

1. Cytidine deaminase
   H+ + cytidine + H2O => uridine + ammonium  (cytosol)
   Genes: (LF82_0282) or (LF82_2213)

2. Uridine kinase
   uridine + ATP => H+ + UMP + ADP  (cytosol)
   Genes: LF82_2356

3. Uridine kinase
   cytidine + ATP => CMP + ADP + H+  (cytosol)
   Genes: LF82_2356

Genes: LF82_0282, LF82_2213, LF82_2356

Subsystem: pyrimidine ribonucleosides salvage I